One subsystem of F2R14 (sirno/niche_expansion_data), a genome-scale metabolic model of an organism or community that the file does not name: 23 reactions and 25 genes.
The model file names no subsystems; reactions are grouped by the subsystem or pathway that their identifiers have in BiGG, VMH, KEGG or MetaCyc, so a group may be only a fragment of its pathway.

1. Adenylosuccinate synthase, EC 6.3.4.4
   L-Aspartate + GTP + IMP -> N6-(1,2-Dicarboxyethyl)-AMP + GDP + 2 H+ + Phosphate  (cytosol)
   Genes: SEED_fig_6666666_304703_peg_1463

2. Adenylsuccinate lyase, EC 4.3.2.2
   N6-(1,2-Dicarboxyethyl)-AMP <-> AMP + Fumarate  (cytosol)
   Genes: SEED_fig_6666666_304703_peg_2490

3. Adenylosuccinate lyase, EC 4.3.2.2
   (S)-2-[5-Amino-1-(5-phospho-D-ribosyl)imidazole-4-carboxamido]succinate <-> 5-Amino-1-(5-Phospho-D-ribosyl)imidazole-4-carboxamide + Fumarate  (cytosol)
   Genes: SEED_fig_6666666_304703_peg_2490

4. Phosphoribosylaminoimidazolecarboxamide formyltransferase, EC 2.1.2.3
   10-Formyltetrahydrofolate + 5-Amino-1-(5-Phospho-D-ribosyl)imidazole-4-carboxamide <-> 5-Formamido-1-(5-phospho-D-ribosyl)imidazole-4-carboxamide + 5,6,7,8-Tetrahydrofolate  (cytosol)
   Genes: SEED_fig_6666666_304703_peg_19

5. IMP cyclohydrolase, EC 3.5.4.10
   H2O + IMP <-> 5-Formamido-1-(5-phospho-D-ribosyl)imidazole-4-carboxamide  (cytosol)
   Genes: SEED_fig_6666666_304703_peg_19

6. Phosphoribosylglycinamide formyltransferase, EC 2.1.2.2
   10-Formyltetrahydrofolate + N1-(5-Phospho-D-ribosyl)glycinamide <-> N2-Formyl-N1-(5-phospho-D-ribosyl)glycinamide + H+ + 5,6,7,8-Tetrahydrofolate  (cytosol)
   Genes: SEED_fig_6666666_304703_peg_2223

7. Phosphoribosylformylglycinamidine synthase, EC 6.3.5.3
   ATP + N2-Formyl-N1-(5-phospho-D-ribosyl)glycinamide + L-Glutamine + H2O -> ADP + 2-(Formamido)-N1-(5-phospho-D-ribosyl)acetamidine + L-Glutamate + H+ + Phosphate  (cytosol)
   Genes: SEED_fig_6666666_304703_peg_1653 or SEED_fig_6666666_304703_peg_2754 or (SEED_fig_6666666_304703_peg_1653 and SEED_fig_6666666_304703_peg_2754)

8. Phosphoribosylaminoimidazole synthase, EC 6.3.3.1
   ATP + 2-(Formamido)-N1-(5-phospho-D-ribosyl)acetamidine -> ADP + 5-amino-1-(5-phospho-D-ribosyl)imidazole + 2 H+ + Phosphate  (cytosol)
   Genes: SEED_fig_6666666_304703_peg_2224

9. Phosphoribosylaminoimidazole carboxylase, EC 6.3.4.18
   5-amino-1-(5-phospho-D-ribosyl)imidazole + ATP + Bicarbonate -> 5-phosphoribosyl-5-carboxyaminoimidazole + ADP + H+ + Phosphate  (cytosol)

10. Phosphoribosylaminoimidazole carboxylase (mutase rxn), EC 5.4.99.18
   5-amino-1-(5-phospho-D-ribosyl)imidazole-4-carboxylate <-> 5-phosphoribosyl-5-carboxyaminoimidazole  (cytosol)
   Genes: SEED_fig_6666666_304703_peg_3792

11. Aspartate carbamoyltransferase, EC 2.1.3.2
   L-Aspartate + Carbamoyl phosphate -> N-Carbamoyl-L-aspartate + H+ + Phosphate  (cytosol)
   Genes: SEED_fig_6666666_304703_peg_646

12. Dihydroorotase, EC 3.5.2.3
   (S)-Dihydroorotate + H2O <-> N-Carbamoyl-L-aspartate + H+  (cytosol)
   Genes: SEED_fig_6666666_304703_peg_1596 or SEED_fig_6666666_304703_peg_648

13. CTP synthase (glutamine), EC 6.3.4.2
   ATP + L-Glutamine + H2O + UTP -> ADP + CTP + L-Glutamate + 2 H+ + Phosphate  (cytosol)
   Genes: SEED_fig_6666666_304703_peg_1459

14. Dihydroorotic acid (menaquinone-8)
   (S)-Dihydroorotate + Menaquinone 8 -> Menaquinol 8 + Orotate  (cytosol)
   Genes: SEED_fig_6666666_304703_peg_580 or SEED_fig_6666666_304703_peg_581

15. Orotate phosphoribosyltransferase, EC 2.4.2.10
   Orotidine 5'-phosphate + Diphosphate <-> Orotate + 5-Phospho-alpha-D-ribose 1-diphosphate  (cytosol)
   Genes: SEED_fig_6666666_304703_peg_1595 or SEED_fig_6666666_304703_peg_2526 or SEED_fig_6666666_304703_peg_583

16. Glutamine phosphoribosyldiphosphate amidotransferase, EC 2.4.2.14
   L-Glutamine + H2O + 5-Phospho-alpha-D-ribose 1-diphosphate -> L-Glutamate + Diphosphate + 5-Phospho-beta-D-ribosylamine  (cytosol)
   Genes: SEED_fig_6666666_304703_peg_1585

17. Phosphoribosylglycinamide synthase, EC 6.3.4.13
   ATP + Glycine + 5-Phospho-beta-D-ribosylamine <-> ADP + N1-(5-Phospho-D-ribosyl)glycinamide + H+ + Phosphate  (cytosol)
   Genes: SEED_fig_6666666_304703_peg_1479 or SEED_fig_6666666_304703_peg_2224

18. Dihydoorotic acid dehydrogenase  irreversible, EC 1.3.99.11
   (S)-Dihydroorotate + O2 -> Hydrogen peroxide + Orotate  (cytosol)
   Genes: SEED_fig_6666666_304703_peg_580 and SEED_fig_6666666_304703_peg_581

19. IMP dehydrogenase, EC 1.1.1.205
   H2O + IMP + Nicotinamide adenine dinucleotide -> H+ + Nicotinamide adenine dinucleotide - reduced + Xanthosine 5'-phosphate  (cytosol)
   Genes: SEED_fig_6666666_304703_peg_1370 or SEED_fig_6666666_304703_peg_3688

20. GMP synthase, EC 6.3.5.2
   ATP + Ammonium + Xanthosine 5'-phosphate -> AMP + GMP + 2 H+ + Diphosphate  (cytosol)
   Genes: SEED_fig_6666666_304703_peg_3266

21. GMP synthase, EC 6.3.5.2
   ATP + L-Glutamine + H2O + Xanthosine 5'-phosphate -> AMP + L-Glutamate + GMP + 2 H+ + Diphosphate  (cytosol)
   Genes: SEED_fig_6666666_304703_peg_1341 or SEED_fig_6666666_304703_peg_3266

22. Orotidine-5'-phosphate decarboxylase, EC 4.1.1.23
   H+ + Orotidine 5'-phosphate -> CO2 + UMP  (cytosol)
   Genes: SEED_fig_6666666_304703_peg_5 or SEED_fig_6666666_304703_peg_583

23. Phosphoribosylaminoimidazolesuccinocarboxamide synthase, EC 6.3.2.6
   5-amino-1-(5-phospho-D-ribosyl)imidazole-4-carboxylate + L-Aspartate + ATP -> (S)-2-[5-Amino-1-(5-phospho-D-ribosyl)imidazole-4-carboxamido]succinate + ADP + H+ + Phosphate  (cytosol)
   Genes: SEED_fig_6666666_304703_peg_1655

Genes: SEED_fig_6666666_304703_peg_2490, SEED_fig_6666666_304703_peg_1463, SEED_fig_6666666_304703_peg_19, SEED_fig_6666666_304703_peg_3792, SEED_fig_6666666_304703_peg_646, SEED_fig_6666666_304703_peg_1459, SEED_fig_6666666_304703_peg_580, SEED_fig_6666666_304703_peg_581, SEED_fig_6666666_304703_peg_1596, SEED_fig_6666666_304703_peg_648, SEED_fig_6666666_304703_peg_2223, SEED_fig_6666666_304703_peg_1585, SEED_fig_6666666_304703_peg_3266, SEED_fig_6666666_304703_peg_1341, SEED_fig_6666666_304703_peg_1370, SEED_fig_6666666_304703_peg_3688, SEED_fig_6666666_304703_peg_5, SEED_fig_6666666_304703_peg_583, SEED_fig_6666666_304703_peg_1595, SEED_fig_6666666_304703_peg_2526, SEED_fig_6666666_304703_peg_1479, SEED_fig_6666666_304703_peg_2224, SEED_fig_6666666_304703_peg_1655, SEED_fig_6666666_304703_peg_1653, SEED_fig_6666666_304703_peg_2754

Subsystem: Purine and Pyrimidine Biosynthesis